AGORA2 Staphylococcus epidermidis AU12 03: Urea cycle
Organism: Staphylococcus epidermidis AU12 03
9 reactions and 13 genes.

reaction | equation | compartment | EC | gene rule | PMID
ACGS: N-acetylglutamate synthase | Acetyl-CoA + L-glutamate → N-acetyl-L-glutamate(2-) + CoA + H+ | cytosol | 2.3.1.1 | 1220510.3.279_19_1.peg or 1220510.3.279_19_1.peg | -
ACODAr: Acetylornithine deacetylase, reversible | N(2)-acetyl-L-ornithine + H2O ⇌ Acetate + Ornithine | cytosol | 3.5.1.14, 3.5.1.16 | 1220510.3.281_8.peg or 1220510.3.824_16.peg | -
GLYAMDTRc: Glycine Amidinotransferase, Cytosolic | L-arginine + Glycine ⇌ guanidinoacetic acid + Ornithine | cytosol | 2.1.4.1 | EQW00_RS05455 or B440_RS10760 | -
OCBT: ornithine carbamoyltransferase | Carbamoyl phosphate + Ornithine ⇌ L-citrulline + H+ + phosphate | cytosol | 2.1.3.3 | 1220510.3.1628_21.peg or 1220510.3.1720_21.peg | -
CITRHi: L Citrulline N5 carbamoyldihydrolase | L-citrulline + H2O + 2 H+ → CO2 + Ammonium + Ornithine | cytosol | - | WP_001830433.1 or B440_RS05595 or B440_RS01415 | -
ORNDC: Ornithine Decarboxylase | H+ + Ornithine → CO2 + Putrescine | cytosol | 4.1.1.17 | WP_002439697.1 or B440_RS09080 | -
SPMS: Spermidine Synthase | S-Adenosylmethioninamine + Putrescine → 5-Methylthioadenosine + H+ + Spermidine | cytosol | 2.5.1.16 | - | -
AGPR: N-acetyl-g-glutamyl-phosphate reductase | 2-acetamido-5-oxopentanoate + NADP+ + phosphate ⇌ N-acetyl-L-gamma-glutamyl phosphate(3-) + H+ + NADPH | cytosol | 1.2.1.38 | 1220510.3.280_5.peg | -
G5SADs: L-Glutamate 5-Semialdehyde Dehydratase (Spontaneous) | L-Glutamate 5-semialdehyde → 1-Pyrroline-5-carboxylate + H2O + H+ | cytosol | - | - | -

Genes: 1220510.3.279_19_1.peg, 1220510.3.281_8.peg, 1220510.3.824_16.peg, 1220510.3.280_5.peg, WP_001830433.1, B440_RS05595, B440_RS01415, EQW00_RS05455, B440_RS10760, 1220510.3.1628_21.peg, 1220510.3.1720_21.peg, WP_002439697.1, B440_RS09080